One subsystem of AGORA2 Escherichia coli KTE40, a genome-scale metabolic model of Escherichia coli KTE40, version 2.01: 204 reactions and 73 genes (part 1 of 2).

1. CDPcholine:1-alkenyl-2-acylglycerol cholinephosphotransferase
   1-Alkenyl-2-acylglycerol + CDPcholine ⇌ Choline plasmalogen + CMP + proton  (cytosol)
   Genes: WP_016236733.1

2. Acetyl-CoA:1-alkyl-sn-glycero-3-phosphate 2-O-acetyltransferase
   1-alkyl-sn-glycerol 3-phosphate(1-) + Acetyl-CoA + proton ⇌ 2-Acetyl-1-alkyl-sn-glycero-3-phosphate + Coenzyme A  (cytosol)
   Genes: WP_000989419.1 or WGA_RS04110

3. 14-methyl-hexa-decanoyl-ACP[acyl-carrier-protein] transferase, EC 2.3.1.180
   14-methyl-hexa-decanoyl-ACP + Coenzyme A ⇌ acyl carrier protein + fa12coa,Anteiso-C17:0 CoA Anteisoheptadecanoyl-CoA  (cytosol)
   Genes: WGA_RS07620
   MetaNetX MNXR53361

4. 2-methylbutanoyl-CoA[acyl-carrier-protein] transferase, EC 2.3.1.180
   2-methylbutanoyl-CoA(4-) + acyl carrier protein ⇌ 2-methylbutanoyl-ACP,2-methylbutyryl-ACP + Coenzyme A  (cytosol)
   Genes: WGA_RS07620
   MetaNetX MNXR53357

5. 12-methyl-tetra-decanoyl-ACP[acyl-carrier-protein] transferase, EC 2.3.1.180
   12-methyl-tetra-decanoyl-ACP + Coenzyme A ⇌ acyl carrier protein + fa4coa,Anteiso-C15:0 CoA Anteisopentadecanoyl-CoA  (cytosol)
   Genes: WGA_RS07620
   MetaNetX MNXR53360

6. 2-methylpropionyl-CoA[acyl-carrier-protein] transferase, EC 2.3.1.180
   acyl carrier protein + isobutyryl-CoA(4-) ⇌ 2-methylpropionyl-ACP,isobutyryl-ACP + Coenzyme A  (cytosol)
   Genes: WGA_RS07620
   MetaNetX MNXR53359

7. 14-methyl-pentadecanoyl-ACP[acyl-carrier-protein] transferase, EC 2.3.1.180
   14-methyl-pentadecanoyl-ACP + Coenzyme A ⇌ acyl carrier protein + fa6coa,Iso-C16:0 CoA Isohexadecanoyl-CoA  (cytosol)
   Genes: WGA_RS07620
   MetaNetX MNXR53365

8. 15-methyl-hexa-decanoyl-ACP[acyl-carrier-protein] transferase, EC 2.3.1.180
   15-methyl-hexa-decanoyl-ACP + Coenzyme A ⇌ acyl carrier protein + fa11coa, Iso-C17:0 CoA Isoheptadecanoyl-CoA  (cytosol)
   Genes: WGA_RS07620
   MetaNetX MNXR53363

9. 13-methyl-tetra-decanoyl-ACP[acyl-carrier-protein] transferase, EC 2.3.1.180
   13-methyl-tetra-decanoyl-ACP + Coenzyme A ⇌ acyl carrier protein + fa3coa,Iso-C15:0 CoA Isopentadecanoyl-CoA  (cytosol)
   Genes: WGA_RS07620
   MetaNetX MNXR53362

10. 12-methyl-tridecanoyl-ACP[acyl-carrier-protein] transferase, EC 2.3.1.180
   12-methyl-tridecanoyl-ACP + Coenzyme A ⇌ acyl carrier protein + fa1coa,Iso-C14:0 CoA Isotetradecanoyl-CoA  (cytosol)
   Genes: WGA_RS07620
   MetaNetX MNXR53364

11. 3-methylbutanoyl-CoA[acyl-carrier-protein] transferase, EC 2.3.1.180
   acyl carrier protein + Isovaleryl-CoA ⇌ 3-methylbutanoyl-ACP,isovaleryl-ACP + Coenzyme A  (cytosol)
   Genes: WGA_RS07620
   MetaNetX MNXR53358

12. hexadecanoyl-ACP[acyl-carrier-protein] transferase, EC 2.3.1.180
   Coenzyme A + Palmitoyl-ACP (n-C16:0ACP) ⇌ acyl carrier protein + Palmitoyl-CoA (n-C16:0CoA)  (cytosol)
   Genes: WGA_RS07620
   MetaNetX MNXR78083

13. stearyl-ACP[acyl-carrier-protein] transferase, EC 2.3.1.180
   Coenzyme A + Octadecanoyl-ACP (n-C18:0ACP) ⇌ acyl carrier protein + Stearoyl-CoA (n-C18:0CoA)  (cytosol)
   Genes: WGA_RS07620
   MetaNetX MNXR53368

14. tetradecanoyl-ACP[acyl-carrier-protein] transferase, EC 2.3.1.180
   Coenzyme A + Myristoyl-ACP (n-C14:0ACP) ⇌ acyl carrier protein + Tetradecanoyl-CoA (n-C14:0CoA)  (cytosol)
   Genes: WGA_RS07620
   MetaNetX MNXR53366

15. myristoyl-1-acylglycerol-3-phosphate O-acyltransferase, EC 2.3.1.51
   1-tetradecanoyl-sn-glycerol 3-phosphate + Tetradecanoyl-CoA (n-C14:0CoA) → Coenzyme A + 1,2-ditetradecanoyl-sn-glycerol 3-phosphate  (cytosol)
   Genes: WGA_RS21155 or WP_000965722.1
   MetaNetX MNXR94333

16. CDP-diacylglycerol synthetase (n-C14:0), EC 2.7.7.41
   CTP + proton + 1,2-ditetradecanoyl-sn-glycerol 3-phosphate → CDP-1,2-ditetradecanoylglycerol + Diphosphate  (cytosol)
   Genes: WP_000922446.1 or WGA_RS13570
   MetaNetX MNXR82152

17. CDP-Diacylglycerol pyrophostatase (n-C14:0), EC 3.6.1.26
   CDP-1,2-ditetradecanoylglycerol + Water → CMP + 2 proton + 1,2-ditetradecanoyl-sn-glycerol 3-phosphate  (cytosol)
   Genes: WGA_RS16615 or WP_000708995.1
   MetaNetX MNXR81884

18. Phosphatidylglycerol synthase (n-C14:0), EC 2.7.8.5
   CDP-1,2-ditetradecanoylglycerol + Glycerol 3-phosphate → CMP + proton + Phosphatidylglycerophosphate (ditetradecanoyl, n-C14:0)  (cytosol)
   Genes: WGA_RS03300 or WP_001160187.1
   MetaNetX MNXR69693

19. phosphatidylglycerol phosphate phosphatase (n-C14:0), EC 3.1.3.27
   Water + Phosphatidylglycerophosphate (ditetradecanoyl, n-C14:0) → Phosphatidylglycerol (ditetradecanoyl, n-C14:0) + hydrogenphosphate  (cytosol)
   Genes: (WGA_RS11120 or WP_000154044.1) or (WP_001256538.1 or WGA_RS06240)
   MetaNetX MNXR94243

20. myristoyl-cardiolipin synthase, EC 2.7.8.-
   2 Phosphatidylglycerol (ditetradecanoyl, n-C14:0) ⇌ cardiolipin (tetratetradecanoyl, n-C14:0) + Glycerol  (cytosol)
   Genes: WGA_RS12765 or WGA_RS06390 or WGA_RS09325
   MetaNetX MNXR94338

21. palmitoyl-cardiolipin synthase, EC 2.7.8.-
   2 Phosphatidylglycerol (dihexadecanoyl, n-C16:0) ⇌ cardiolipin (tetrahexadecanoyl, n-C16:0) + Glycerol  (cytosol)
   Genes: WGA_RS09325 or WGA_RS06390 or WGA_RS12765
   MetaNetX MNXR80553

22. stearoyl-cardiolipin synthase, EC 2.7.8.-
   2 Phosphatidylglycerol (dioctadecanoyl, n-C18:0) ⇌ cardiolipin (tetraoctadecanoyl, n-C18:0) + Glycerol  (cytosol)
   Genes: WGA_RS06390 or WGA_RS09325 or WGA_RS12765
   MetaNetX MNXR80555

23. anteisopentadecanoyl-cardiolipin synthase, EC 2.7.8.-
   2 Phosphatidylglycerol (12-methyl-tetradecanoyl, anteiso-C15) ⇌ cardiolipin (12-methyl-tetradecanoyl, anteiso-C15) + Glycerol  (cytosol)
   Genes: WGA_RS09325 or WGA_RS06390 or WGA_RS12765
   MetaNetX MNXR80560

24. anteisoheptadecanoyl-cardiolipin synthase, EC 2.7.8.-
   2 Phosphatidylglycerol (14-methyl-hexadecanoyl, anteiso-C17) ⇌ cardiolipin (14-methyl-hexadecanoyl, anteiso-C17) + Glycerol  (cytosol)
   Genes: WGA_RS06390 or WGA_RS09325 or WGA_RS12765
   MetaNetX MNXR80557

25. isotetradecanoyl-cardiolipin synthase, EC 2.7.8.-
   2 Phosphatidylglycerol (12-methyltridecanoyl, iso-C14) ⇌ cardiolipin (12-methyl-tridecanoyl, iso-C14) + Glycerol  (cytosol)
   Genes: WGA_RS12765 or WGA_RS06390 or WGA_RS09325
   MetaNetX MNXR80558

26. isopentadecanoyl-cardiolipin synthase, EC 2.7.8.-
   2 Phosphatidylglycerol (13-methyltetradecanoyl, iso-C15) ⇌ cardiolipin (13-methyl-tetradecanoyl, iso-C15) + Glycerol  (cytosol)
   Genes: WGA_RS12765 or WGA_RS09325 or WGA_RS06390
   MetaNetX MNXR80559

27. isohexadecanoyl-cardiolipin synthase, EC 2.7.8.-
   2 Phosphatidylglycerol (14-methylpentadecanoyl, iso-C16) ⇌ cardiolipin (14-methyl-pentadecanoyl, iso-C16) + Glycerol  (cytosol)
   Genes: WGA_RS12765 or WGA_RS06390 or WGA_RS09325
   MetaNetX MNXR80561

28. isoheptadecanoyl-cardiolipin synthase, EC 2.7.8.-
   2 Phosphatidylglycerol (15-methyl-hexadecanoyl, iso-C17) ⇌ cardiolipin (15-methyl-hexadecanoyl, iso-C17) + Glycerol  (cytosol)
   Genes: WGA_RS12765 or WGA_RS06390 or WGA_RS09325
   MetaNetX MNXR80556

29. Glycerol dehydrogenase, EC 1.1.1.6
   Glycerol + Nicotinamide adenine dinucleotide → glycerone + proton + Nicotinamide adenine dinucleotide - reduced  (cytosol)
   Genes: (WGA_RS16460 or WGA_RS10355 or WP_000374004.1) or (WP_000374004.1 or WGA_RS10355 or WGA_RS16460)
   MetaNetX MNXR69172

30. Glycerol Kinase, EC 2.7.1.30
   ATP + Glycerol → ADP + Glycerol 3-phosphate + proton  (cytosol)
   Genes: WGA_RS16575 or WP_000136788.1
   Rhea 21647; KEGG R00847; MetaNetX MNXR100348

31. glycerol-3-phosphate acyltransferase (C12:0), EC 2.3.1.15
   Dodecanoyl-ACP (n-C12:0ACP) + Glycerol 3-phosphate → 1-acyl-sn-glycerol 3-phosphate(2-) + acyl carrier protein  (cytosol)
   Genes: (WGA_RS16005 or WP_016236345.1) or (WGA_RS07630 and WGA_RS20965)
   MetaNetX MNXR55513

32. 1-tetradecanoyl-sn-glycerol 3-phosphate O-acyltransferase (n-C12:0), EC 2.3.1.51
   1-acyl-sn-glycerol 3-phosphate(2-) + Dodecanoyl-ACP (n-C12:0ACP) → acyl carrier protein + 1,2-didodecanoyl-sn-glycerol 3-phosphate  (cytosol)
   Genes: WP_000965722.1 or WGA_RS21155
   MetaNetX MNXR68311

33. CDP-diacylglycerol synthetase (n-C12:0), EC 2.7.7.41
   CTP + proton + 1,2-didodecanoyl-sn-glycerol 3-phosphate → CDP-1,2-didodecanoylglycerol + Diphosphate  (cytosol)
   Genes: WGA_RS13570 or WP_000922446.1
   MetaNetX MNXR68647

34. CDP-Diacylglycerol pyrophostatase (n-C12:0), EC 3.6.1.26
   CDP-1,2-didodecanoylglycerol + Water → CMP + 2 proton + 1,2-didodecanoyl-sn-glycerol 3-phosphate  (cytosol)
   Genes: WGA_RS16615 or WP_000708995.1
   MetaNetX MNXR68488

35. Phosphatidylglycerol synthase (n-C12:0), EC 2.7.8.5
   CDP-1,2-didodecanoylglycerol + Glycerol 3-phosphate → CMP + proton + Phosphatidylglycerophosphate (didodecanoyl, n-C12:0)  (cytosol)
   Genes: WP_001160187.1 or WGA_RS03300
   MetaNetX MNXR69692

36. phosphatidylglycerol phosphate phosphatase (n-C14:0), EC 3.1.3.27
   Water + Phosphatidylglycerophosphate (didodecanoyl, n-C12:0) → Phosphatidylglycerol (didodecanoyl, n-C12:0) + hydrogenphosphate  (cytosol)
   Genes: (WP_000154044.1 or WGA_RS11120) or (WGA_RS06240 or WP_001256538.1)
   MetaNetX MNXR69680

37. Phosphatidylserine syntase (n-C12:0), EC 2.7.8.8
   CDP-1,2-didodecanoylglycerol + L-serine → CMP + proton + phosphatidylserine (didodecanoyl, n-C12:0)  (cytosol)
   Genes: WGA_RS00035
   MetaNetX MNXR69812

38. Phosphatidylserine decarboxylase (n-C12:0), EC 4.1.1.65
   proton + phosphatidylserine (didodecanoyl, n-C12:0) → Carbon dioxide + phosphatidylethanolamine (didodecanoyl, n-C12:0)  (cytosol)
   Genes: WGA_RS15415
   MetaNetX MNXR84034

39. Lysophospholipase L1 (2-acylglycerophosphotidate, n-C12:0), EC 3.1.1.5
   1-acyl-sn-glycerol 3-phosphate(2-) + Water → laurate + Glycerol 3-phosphate + proton  (cytosol)
   Genes: WGA_RS17255 or WP_000487654.1
   MetaNetX MNXR3269

40. glycerol-3-phosphate acyltransferase (C14:0), EC 2.3.1.15
   Glycerol 3-phosphate + Myristoyl-ACP (n-C14:0ACP) → 1-tetradecanoyl-sn-glycerol 3-phosphate + acyl carrier protein  (cytosol)
   Genes: (WGA_RS16005 or WP_016236345.1) or (WGA_RS07630 and WGA_RS20965)
   MetaNetX MNXR69065

41. 1-tetradecanoyl-sn-glycerol 3-phosphate O-acyltransferase (n-C14:0), EC 2.3.1.51
   1-tetradecanoyl-sn-glycerol 3-phosphate + Myristoyl-ACP (n-C14:0ACP) → acyl carrier protein + 1,2-ditetradecanoyl-sn-glycerol 3-phosphate  (cytosol)
   Genes: WGA_RS21155 or WP_000965722.1
   MetaNetX MNXR81582

42. Lysophospholipase L1 (2-acylglycerophosphotidate, n-C14:0), EC 3.1.1.5
   1-tetradecanoyl-sn-glycerol 3-phosphate + Water → Glycerol 3-phosphate + proton + tetradecanoate (n-C14:0)  (cytosol)
   Genes: WP_000487654.1 or WGA_RS17255
   MetaNetX MNXR3270

43. glycerol-3-phosphate acyltransferase (C14:1), EC 2.3.1.15
   Glycerol 3-phosphate + cis-tetradec-7-enoyl-[acyl-carrier protein] (n-C14:1) → 1-tetradec-7-enoyl-sn-glycerol 3-phosphate + acyl carrier protein  (cytosol)
   Genes: (WP_016236345.1 or WGA_RS16005) or (WGA_RS07630 and WGA_RS20965)
   MetaNetX MNXR69066

44. 1-tetradec-7-enoyl-sn-glycerol 3-phosphate O-acyltransferase (n-C14:1), EC 2.3.1.51
   1-tetradec-7-enoyl-sn-glycerol 3-phosphate + cis-tetradec-7-enoyl-[acyl-carrier protein] (n-C14:1) → acyl carrier protein + 1,2-ditetradec-7-enoyl-sn-glycerol 3-phosphate  (cytosol)
   Genes: WP_000965722.1 or WGA_RS21155
   MetaNetX MNXR68313

45. CDP-diacylglycerol synthetase (n-C14:1), EC 2.7.7.41
   CTP + proton + 1,2-ditetradec-7-enoyl-sn-glycerol 3-phosphate → CDP-1,2-ditetradec-7-enoylglycerol + Diphosphate  (cytosol)
   Genes: WGA_RS13570 or WP_000922446.1
   MetaNetX MNXR68649

46. CDP-Diacylglycerol pyrophostatase (n-C14:1), EC 3.6.1.26
   CDP-1,2-ditetradec-7-enoylglycerol + Water → CMP + 2 proton + 1,2-ditetradec-7-enoyl-sn-glycerol 3-phosphate  (cytosol)
   Genes: WGA_RS16615 or WP_000708995.1
   MetaNetX MNXR68490

47. Phosphatidylglycerol synthase (n-C14:1), EC 2.7.8.5
   CDP-1,2-ditetradec-7-enoylglycerol + Glycerol 3-phosphate → CMP + proton + Phosphatidylglycerophosphate (ditetradec-7-enoyl, n-C14:1)  (cytosol)
   Genes: WP_001160187.1 or WGA_RS03300
   MetaNetX MNXR69694

48. phosphatidylglycerol phosphate phosphatase (n-C14:1), EC 3.1.3.27
   Water + Phosphatidylglycerophosphate (ditetradec-7-enoyl, n-C14:1) → Phosphatidylglycerol (ditetradec-7-enoyl, n-C14:1) + hydrogenphosphate  (cytosol)
   Genes: (WGA_RS11120 or WP_000154044.1) or (WGA_RS06240 or WP_001256538.1)
   MetaNetX MNXR94244

49. Phosphatidylserine syntase (n-C14:1), EC 2.7.8.8
   CDP-1,2-ditetradec-7-enoylglycerol + L-serine → CMP + proton + phosphatidylserine (ditetradec-7-enoyl, n-C14:1)  (cytosol)
   Genes: WGA_RS00035
   MetaNetX MNXR69814

50. Phosphatidylserine decarboxylase (n-C14:1), EC 4.1.1.65
   proton + phosphatidylserine (ditetradec-7-enoyl, n-C14:1) → Carbon dioxide + phosphatidylethanolamine (ditetradec-7-enoyl, n-C14:1)  (cytosol)
   Genes: WGA_RS15415
   MetaNetX MNXR94266

51. Lysophospholipase L1 (2-acylglycerophosphotidate, n-C14:1), EC 3.1.1.5
   1-tetradec-7-enoyl-sn-glycerol 3-phosphate + Water → Glycerol 3-phosphate + proton + tetradecenoate (n-C14:1)  (cytosol)
   Genes: WP_000487654.1 or WGA_RS17255
   MetaNetX MNXR69333

52. glycerol-3-phosphate acyltransferase (C16:0), EC 2.3.1.15
   Glycerol 3-phosphate + Palmitoyl-ACP (n-C16:0ACP) → 1-hexadecanoyl-sn-glycerol 3-phosphate + acyl carrier protein  (cytosol)
   Genes: (WP_016236345.1 or WGA_RS16005) or (WGA_RS20965 and WGA_RS07630)
   MetaNetX MNXR69067

53. palmitoyl-1-acylglycerol-3-phosphate O-acyltransferase, EC 2.3.1.51
   1-hexadecanoyl-sn-glycerol 3-phosphate + Palmitoyl-CoA (n-C16:0CoA) → Coenzyme A + 1,2-dihexadecanoyl-sn-glycerol 3-phosphate  (cytosol)
   Genes: WGA_RS21155 or WP_000965722.1
   MetaNetX MNXR94332

54. CDP-diacylglycerol synthetase (n-C16:0), EC 2.7.7.41
   CTP + proton + 1,2-dihexadecanoyl-sn-glycerol 3-phosphate → CDP-1,2-dihexadecanoylglycerol + Diphosphate  (cytosol)
   Genes: WP_000922446.1 or WGA_RS13570
   MetaNetX MNXR82153

55. CDP-Diacylglycerol pyrophostatase (n-C16:0), EC 3.6.1.26
   CDP-1,2-dihexadecanoylglycerol + Water → CMP + 2 proton + 1,2-dihexadecanoyl-sn-glycerol 3-phosphate  (cytosol)
   Genes: WP_000708995.1 or WGA_RS16615
   MetaNetX MNXR81885

56. Phosphatidylglycerol synthase (n-C16:0), EC 2.7.8.5
   CDP-1,2-dihexadecanoylglycerol + Glycerol 3-phosphate → CMP + proton + Phosphatidylglycerophosphate (dihexadecanoyl, n-C16:0)  (cytosol)
   Genes: WP_001160187.1 or WGA_RS03300
   MetaNetX MNXR69695

57. phosphatidylglycerol phosphate phosphatase (n-C16:0), EC 3.1.3.27
   Water + Phosphatidylglycerophosphate (dihexadecanoyl, n-C16:0) → Phosphatidylglycerol (dihexadecanoyl, n-C16:0) + hydrogenphosphate  (cytosol)
   Genes: (WP_000154044.1 or WGA_RS11120) or (WP_001256538.1 or WGA_RS06240)
   MetaNetX MNXR69683

58. Phosphatidylserine syntase (n-C16:0), EC 2.7.8.8
   CDP-1,2-dihexadecanoylglycerol + L-serine → CMP + proton + phosphatidylserine (dihexadecanoyl, n-C16:0)  (cytosol)
   Genes: WGA_RS00035
   MetaNetX MNXR69815

59. Phosphatidylserine decarboxylase (n-C16:0), EC 4.1.1.65
   proton + phosphatidylserine (dihexadecanoyl, n-C16:0) → Carbon dioxide + phosphatidylethanolamine (dihexadecanoyl, n-C16:0)  (cytosol)
   Genes: WGA_RS15415
   MetaNetX MNXR69804

60. 1-hexadecanoyl-sn-glycerol 3-phosphate O-acyltransferase (n-C16:0), EC 2.3.1.51
   1-hexadecanoyl-sn-glycerol 3-phosphate + Palmitoyl-ACP (n-C16:0ACP) → acyl carrier protein + 1,2-dihexadecanoyl-sn-glycerol 3-phosphate  (cytosol)
   Genes: WGA_RS21155 or WP_000965722.1
   MetaNetX MNXR81583

61. Lysophospholipase L1 (2-acylglycerophosphotidate, n-C16:0), EC 3.1.1.5
   1-hexadecanoyl-sn-glycerol 3-phosphate + Water → Glycerol 3-phosphate + proton + Hexadecanoate (n-C16:0)  (cytosol)
   Genes: WP_000487654.1 or WGA_RS17255
   MetaNetX MNXR69334

62. glycerol-3-phosphate acyltransferase (C16:1), EC 2.3.1.15
   Glycerol 3-phosphate + cis-hexadec-9-enoyl-[acyl-carrier protein] (n-C16:1) → 1-hexadec-9-enoyl-sn-glycerol 3-phosphate + acyl carrier protein  (cytosol)
   Genes: (WP_016236345.1 or WGA_RS16005) or (WGA_RS20965 and WGA_RS07630)
   MetaNetX MNXR82925

63. 1-hexadec-7-enoyl-sn-glycerol 3-phosphate O-acyltransferase (n-C16:1), EC 2.3.1.51
   1-hexadec-9-enoyl-sn-glycerol 3-phosphate + cis-hexadec-9-enoyl-[acyl-carrier protein] (n-C16:1) → acyl carrier protein + 1,2-dihexadec-9-enoyl-sn-glycerol 3-phosphate  (cytosol)
   Genes: WGA_RS21155 or WP_000965722.1
   MetaNetX MNXR81585

64. CDP-diacylglycerol synthetase (n-C16:1), EC 2.7.7.41
   CTP + proton + 1,2-dihexadec-9-enoyl-sn-glycerol 3-phosphate → CDP-1,2-dihexadec-9-enoylglycerol + Diphosphate  (cytosol)
   Genes: WP_000922446.1 or WGA_RS13570
   MetaNetX MNXR68652

65. CDP-Diacylglycerol pyrophostatase (n-C16:1), EC 3.6.1.26
   CDP-1,2-dihexadec-9-enoylglycerol + Water → CMP + 2 proton + 1,2-dihexadec-9-enoyl-sn-glycerol 3-phosphate  (cytosol)
   Genes: WGA_RS16615 or WP_000708995.1
   MetaNetX MNXR68493

66. Phosphatidylglycerol synthase (n-C16:1), EC 2.7.8.5
   CDP-1,2-dihexadec-9-enoylglycerol + Glycerol 3-phosphate → CMP + proton + Phosphatidylglycerophosphate (dihexadec-9-enoyl, n-C16:1)  (cytosol)
   Genes: WP_001160187.1 or WGA_RS03300
   MetaNetX MNXR69697

67. phosphatidylglycerol phosphate phosphatase (n-C16:1), EC 3.1.3.27
   Water + Phosphatidylglycerophosphate (dihexadec-9-enoyl, n-C16:1) → Phosphatidylglycerol (dihexadec-9-enoyl, n-C16:1) + hydrogenphosphate  (cytosol)
   Genes: (WP_000154044.1 or WGA_RS11120) or (WGA_RS06240 or WP_001256538.1)
   MetaNetX MNXR69685

68. Phosphatidylserine syntase (n-C16:1), EC 2.7.8.8
   CDP-1,2-dihexadec-9-enoylglycerol + L-serine → CMP + proton + phosphatidylserine (dihexadec-9-enoyl, n-C16:1)  (cytosol)
   Genes: WGA_RS00035
   MetaNetX MNXR69816

69. Phosphatidylserine decarboxylase (n-C16:1), EC 4.1.1.65
   proton + phosphatidylserine (dihexadec-9-enoyl, n-C16:1) → Carbon dioxide + phosphatidylethanolamine (dihexadec-9enoyl, n-C16:1)  (cytosol)
   Genes: WGA_RS15415
   MetaNetX MNXR84036

70. Lysophospholipase L1 (2-acylglycerophosphotidate, n-C16:1), EC 3.1.1.5
   1-hexadec-9-enoyl-sn-glycerol 3-phosphate + Water → Glycerol 3-phosphate + proton + Hexadecenoate (n-C16:1)  (cytosol)
   Genes: WP_000487654.1 or WGA_RS17255
   MetaNetX MNXR80380

71. glycerol-3-phosphate acyltransferase (C18:0), EC 2.3.1.15
   Glycerol 3-phosphate + Octadecanoyl-ACP (n-C18:0ACP) → 1-octadecanoyl-sn-glycerol 3-phosphate + acyl carrier protein  (cytosol)
   Genes: (WGA_RS16005 or WP_016236345.1) or (WGA_RS07630 and WGA_RS20965)
   MetaNetX MNXR82926

72. stearoyl-1-acylglycerol-3-phosphate O-acyltransferase, EC 2.3.1.51
   1-octadecanoyl-sn-glycerol 3-phosphate + Stearoyl-CoA (n-C18:0CoA) → Coenzyme A + 1,2-dioctadecanoyl-sn-glycerol 3-phosphate  (cytosol)
   Genes: WP_000965722.1 or WGA_RS21155
   MetaNetX MNXR94334

73. CDP-diacylglycerol synthetase (n-C18:0), EC 2.7.7.41
   CTP + proton + 1,2-dioctadecanoyl-sn-glycerol 3-phosphate → CDP-1,2-dioctadecanoylglycerol + Diphosphate  (cytosol)
   Genes: WP_000922446.1 or WGA_RS13570
   MetaNetX MNXR82154

74. CDP-Diacylglycerol pyrophostatase (n-C18:0), EC 3.6.1.26
   CDP-1,2-dioctadecanoylglycerol + Water → CMP + 2 proton + 1,2-dioctadecanoyl-sn-glycerol 3-phosphate  (cytosol)
   Genes: WGA_RS16615 or WP_000708995.1
   MetaNetX MNXR81886

75. Phosphatidylglycerol synthase (n-C18:0), EC 2.7.8.5
   CDP-1,2-dioctadecanoylglycerol + Glycerol 3-phosphate → CMP + proton + Phosphatidylglycerophosphate (dioctadecanoyl, n-C18:0)  (cytosol)
   Genes: WP_001160187.1 or WGA_RS03300
   MetaNetX MNXR69698

76. phosphatidylglycerol phosphate phosphatase (n-C18:0), EC 3.1.3.27
   Water + Phosphatidylglycerophosphate (dioctadecanoyl, n-C18:0) → Phosphatidylglycerol (dioctadecanoyl, n-C18:0) + hydrogenphosphate  (cytosol)
   Genes: (WP_000154044.1 or WGA_RS11120) or (WGA_RS06240 or WP_001256538.1)
   MetaNetX MNXR69686

77. Phosphatidylserine syntase (n-C18:0), EC 2.7.8.8
   CDP-1,2-dioctadecanoylglycerol + L-serine → CMP + proton + phosphatidylserine (dioctadecanoyl, n-C18:0)  (cytosol)
   Genes: WGA_RS00035
   MetaNetX MNXR69817

78. Phosphatidylserine decarboxylase (n-C18:0), EC 4.1.1.65
   proton + phosphatidylserine (dioctadecanoyl, n-C18:0) → Carbon dioxide + phosphatidylethanolamine (dioctadecanoyl, n-C18:0)  (cytosol)
   Genes: WGA_RS15415
   MetaNetX MNXR69806

79. 1-octadecanoyl-sn-glycerol 3-phosphate O-acyltransferase (n-C18:0), EC 2.3.1.51
   1-octadecanoyl-sn-glycerol 3-phosphate + Octadecanoyl-ACP (n-C18:0ACP) → acyl carrier protein + 1,2-dioctadecanoyl-sn-glycerol 3-phosphate  (cytosol)
   Genes: WGA_RS21155 or WP_000965722.1
   MetaNetX MNXR81586

80. Lysophospholipase L1 (2-acylglycerophosphotidate, n-C18:0), EC 3.1.1.5
   1-octadecanoyl-sn-glycerol 3-phosphate + Water → Glycerol 3-phosphate + proton + octadecanoate (n-C18:0)  (cytosol)
   Genes: WGA_RS17255 or WP_000487654.1
   MetaNetX MNXR69336

81. glycerol-3-phosphate acyltransferase (C18:1), EC 2.3.1.15
   Glycerol 3-phosphate + cis-octadec-11-enoyl-[acyl-carrier protein] (n-C18:1) → 1-octadec-11-enoyl-sn-glycerol 3-phosphate + acyl carrier protein  (cytosol)
   Genes: (WGA_RS16005 or WP_016236345.1) or (WGA_RS07630 and WGA_RS20965)
   MetaNetX MNXR82928

82. 1-octadec-7-enoyl-sn-glycerol 3-phosphate O-acyltransferase (n-C18:1), EC 2.3.1.51
   1-octadec-11-enoyl-sn-glycerol 3-phosphate + cis-octadec-11-enoyl-[acyl-carrier protein] (n-C18:1) → acyl carrier protein + 1,2-dioctadec-11-enoyl-sn-glycerol 3-phosphate  (cytosol)
   Genes: WGA_RS21155 or WP_000965722.1
   MetaNetX MNXR81588

83. CDP-diacylglycerol synthetase (n-C18:1), EC 2.7.7.41
   CTP + proton + 1,2-dioctadec-11-enoyl-sn-glycerol 3-phosphate → CDP-1,2-dioctadec-11-enoylglycerol + Diphosphate  (cytosol)
   Genes: WGA_RS13570 or WP_000922446.1
   MetaNetX MNXR68654

84. CDP-Diacylglycerol pyrophostatase (n-C18:1), EC 3.6.1.26
   CDP-1,2-dioctadec-11-enoylglycerol + Water → CMP + 2 proton + 1,2-dioctadec-11-enoyl-sn-glycerol 3-phosphate  (cytosol)
   Genes: WP_000708995.1 or WGA_RS16615
   MetaNetX MNXR68495

85. Phosphatidylglycerol synthase (n-C18:1), EC 2.7.8.5
   CDP-1,2-dioctadec-11-enoylglycerol + Glycerol 3-phosphate → CMP + proton + Phosphatidylglycerophosphate (dioctadec-11-enoyl, n-C18:1)  (cytosol)
   Genes: WGA_RS03300 or WP_001160187.1
   MetaNetX MNXR69699

86. phosphatidylglycerol phosphate phosphatase (n-C18:1), EC 3.1.3.27
   Water + Phosphatidylglycerophosphate (dioctadec-11-enoyl, n-C18:1) → Phosphatidylglycerol (dioctadec-11-enoyl, n-C18:1) + hydrogenphosphate  (cytosol)
   Genes: (WP_000154044.1 or WGA_RS11120) or (WP_001256538.1 or WGA_RS06240)
   MetaNetX MNXR69687

87. Phosphatidylserine syntase (n-C18:1), EC 2.7.8.8
   CDP-1,2-dioctadec-11-enoylglycerol + L-serine → CMP + proton + phosphatidylserine (dioctadec-11-enoyl, n-C18:1)  (cytosol)
   Genes: WGA_RS00035
   MetaNetX MNXR69818

88. Phosphatidylserine decarboxylase (n-C18:1), EC 4.1.1.65
   proton + phosphatidylserine (dioctadec-11-enoyl, n-C18:1) → Carbon dioxide + phosphatidylethanolamine (dioctadec-11-enoyl, n-C18:1)  (cytosol)
   Genes: WGA_RS15415
   MetaNetX MNXR69807

89. Lysophospholipase L1 (2-acylglycerophosphotidate, n-C18:1), EC 3.1.1.5
   1-octadec-11-enoyl-sn-glycerol 3-phosphate + Water → Glycerol 3-phosphate + proton + octadecenoate (n-C18:1)  (cytosol)
   Genes: WGA_RS17255 or WP_000487654.1
   MetaNetX MNXR69337

90. anteisopentadecanoyl-glycerol-3-phosphate O-acyltransferase, EC 2.3.1.15
   fa4coa,Anteiso-C15:0 CoA Anteisopentadecanoyl-CoA + Glycerol 3-phosphate + proton → 1-anteisopentadecanoyl-sn-glycerol 3-phosphate (12-methyl-tetradecanoyl, anteiso-C15) + Coenzyme A  (cytosol)
   Genes: (WP_016236345.1 or WGA_RS16005) or (WGA_RS07630 and WGA_RS20965)
   MetaNetX MNXR28666

91. anteisopentadecanoyl-1-acylglycerol-3-phosphate O-acyltransferase, EC 2.3.1.51
   1-anteisopentadecanoyl-sn-glycerol 3-phosphate (12-methyl-tetradecanoyl, anteiso-C15) + fa4coa,Anteiso-C15:0 CoA Anteisopentadecanoyl-CoA → Coenzyme A + proton + 1,2-dianteisopentadecanoyl-sn-glycerol 3-phosphate (12-methyl-tetradecanoyl, anteiso-C15)  (cytosol)
   Genes: WP_000965722.1 or WGA_RS21155
   MetaNetX MNXR28675

92. anteisopentadecanoyl-phosphatidate cytidylyltransferase, EC 2.7.7.41
   CTP + proton + 1,2-dianteisopentadecanoyl-sn-glycerol 3-phosphate (12-methyl-tetradecanoyl, anteiso-C15) → CDP-1,2-dianteisopentadecanoylglycerol (12-methyl-tetradecanoyl, anteiso-C15) + Diphosphate  (cytosol)
   Genes: WGA_RS13570 or WP_000922446.1
   MetaNetX MNXR80505

93. anteisopentadecanoyl-CDPdiacylglycerolsn-glycerol-3-phosphate 3-phosphatidyltransferase, EC 2.7.8.5
   CDP-1,2-dianteisopentadecanoylglycerol (12-methyl-tetradecanoyl, anteiso-C15) + Glycerol 3-phosphate → CMP + proton + Phosphatidylglycerophosphate (12-methyl-tetradecanoyl, anteiso-C15)  (cytosol)
   Genes: WP_001160187.1 or WGA_RS03300
   MetaNetX MNXR28720

94. anteisopentadecanoyl-Phosphatidylglycerophosphate phosphohydrolase, EC 3.1.3.27
   Water + Phosphatidylglycerophosphate (12-methyl-tetradecanoyl, anteiso-C15) → Phosphatidylglycerol (12-methyl-tetradecanoyl, anteiso-C15) + hydrogenphosphate  (cytosol)
   Genes: (WGA_RS11120 or WP_000154044.1) or (WP_001256538.1 or WGA_RS06240)
   MetaNetX MNXR28726

95. anteisopentadecanoyl-CDPdiacylglycerol-serine O-phosphatidyltransferase, EC 2.7.8.8
   CDP-1,2-dianteisopentadecanoylglycerol (12-methyl-tetradecanoyl, anteiso-C15) + L-serine → CMP + proton + Phosphatidylserine (12-methyl-tetradecanoyl, anteiso-C15)  (cytosol)
   Genes: WGA_RS00035
   MetaNetX MNXR28687

96. anteisopentadecanoyl-phosphatidylserine decarboxylase, EC 4.1.1.65
   proton + Phosphatidylserine (12-methyl-tetradecanoyl, anteiso-C15) → Carbon dioxide + Phosphatidylethanolamine (12-methyl-tetradecanoyl, anteiso-C15)  (cytosol)
   Genes: WGA_RS15415
   MetaNetX MNXR28693

97. anteisoheptadecanoyl-glycerol-3-phosphate O-acyltransferase, EC 2.3.1.15
   fa12coa,Anteiso-C17:0 CoA Anteisoheptadecanoyl-CoA + Glycerol 3-phosphate → 1-anteisoheptadecanoyl-sn-glycerol 3-phosphate (14-methyl-hexadecanoyl, anteiso-C17) + Coenzyme A  (cytosol)
   Genes: (WGA_RS16005 or WP_016236345.1) or (WGA_RS20965 and WGA_RS07630)
   MetaNetX MNXR28663

98. anteisoheptadecanoyl-1-acylglycerol-3-phosphate O-acyltransferase, EC 2.3.1.51
   1-anteisoheptadecanoyl-sn-glycerol 3-phosphate (14-methyl-hexadecanoyl, anteiso-C17) + fa12coa,Anteiso-C17:0 CoA Anteisoheptadecanoyl-CoA → Coenzyme A + 1,2-dianteisoheptadecanoyl-sn-glycerol 3-phosphate (14-methyl-hexadecanoyl, anteiso-C17)  (cytosol)
   Genes: WGA_RS21155 or WP_000965722.1
   MetaNetX MNXR28671

99. anteisoheptadecanoyl-phosphatidate cytidylyltransferase, EC 2.7.7.41
   CTP + proton + 1,2-dianteisoheptadecanoyl-sn-glycerol 3-phosphate (14-methyl-hexadecanoyl, anteiso-C17) → CDP-1,2-dianteisoheptadecanoylglycerol (14-methyl-hexadecanoyl, anteiso-C17) + Diphosphate  (cytosol)
   Genes: WP_000922446.1 or WGA_RS13570
   MetaNetX MNXR80502

100. anteisoheptadecanoyl-CDPdiacylglycerolsn-glycerol-3-phosphate 3-phosphatidyltransferase, EC 2.7.8.5
   CDP-1,2-dianteisoheptadecanoylglycerol (14-methyl-hexadecanoyl, anteiso-C17) + Glycerol 3-phosphate → CMP + proton + Phosphatidylglycerophosphate (14-methyl-hexadecanoyl, anteiso-C17)  (cytosol)
   Genes: WGA_RS03300 or WP_001160187.1
   MetaNetX MNXR28717

101. anteisoheptadecanoyl-Phosphatidylglycerophosphate phosphohydrolase, EC 3.1.3.27
   Water + Phosphatidylglycerophosphate (14-methyl-hexadecanoyl, anteiso-C17) → Phosphatidylglycerol (14-methyl-hexadecanoyl, anteiso-C17) + hydrogenphosphate  (cytosol)
   Genes: (WP_000154044.1 or WGA_RS11120) or (WP_001256538.1 or WGA_RS06240)
   MetaNetX MNXR28723

102. anteisoheptadecanoyl-CDPdiacylglycerol-serine O-phosphatidyltransferase, EC 2.7.8.8
   CDP-1,2-dianteisoheptadecanoylglycerol (14-methyl-hexadecanoyl, anteiso-C17) + L-serine → CMP + proton + Phosphatidylserine (14-methyl-hexadecanoyl, anteiso-C17)  (cytosol)
   Genes: WGA_RS00035
   MetaNetX MNXR28684

103. anteisoheptadecanoyl-phosphatidylserine decarboxylase, EC 4.1.1.65
   proton + Phosphatidylserine (14-methyl-hexadecanoyl, anteiso-C17) → Carbon dioxide + Phosphatidylethanolamine (14-methyl-hexadecanoyl, anteiso-C17)  (cytosol)
   Genes: WGA_RS15415
   MetaNetX MNXR28690

104. isotetradecanoyl-glycerol-3-phosphate O-acyltransferase, EC 2.3.1.15
   Glycerol 3-phosphate + proton + fa1coa,Iso-C14:0 CoA Isotetradecanoyl-CoA → 1-isotetradecanoyl-sn-glycerol 3-phosphate (12-methyl-tridecanoyl, iso-C14) + Coenzyme A  (cytosol)
   Genes: (WGA_RS16005 or WP_016236345.1) or (WGA_RS07630 and WGA_RS20965)
   MetaNetX MNXR28664

Subsystem: Glycerophospholipid metabolism